De Novo Triacylglycerol Biosynthesis TG(14:1(9Z)/18:1(9Z)/18:4(6Z,9Z,12Z,15Z)) (SMP0064494, PW065504)

Organism: Mus musculus
Category: Metabolic

Description:
A triglyceride (TG, triacylglycerol, TAG, or triacylglyceride) is an ester derived from glycerol and three fatty acids. Triglycerides are the main constituents of body fat in humans and other animals, as well as vegetable fat. They are also present in the blood to enable the bidirectional transference of adipose fat and blood glucose from the liver, and are a major component of human skin oils (Wikipedia). De novo biosynthesis of triglycerides is also known as the phosphatidic acid pathway, and it is mainly associated with the liver and adipose tissue. All membrane-localized enzymes are coloured dark green in the image. First, dihydroxyacetone phosphate (or glycerone phosphate) from glycolysis is used by the cytosolic enzyme glycerol-3-phosphate dehydrogenase [NAD(+)] to synthesize sn-glycerol 3-phosphate. Second, the mitochondrial outer membrane enzyme glycerol-3-phosphate acyltransferase esterifies an acyl-group to the sn-1 position of sn-glycerol 3-phosphate to form 1-acyl-sn-glycerol 3-phosphate (lysophosphatidic acid or LPA). The next three steps are localized to the endoplasmic reticulum membrane. The enzyme 1-acyl-sn-glycerol-3-phosphate acyltransferase converts LPA into phosphatidic acid (1,2-diacyl-sn-glycerol 3-phosphate) by esterifying an acyl-group to the sn-2 position of the glycerol backbone. Next, magnesium-dependent phosphatidate phosphatase catalyzes the conversion of phosphatidic acid into diacylglycerol. Last, the enzyme diacylglycerol O-acyltransferase synthesizes triacylglycerol from diacylglycerol and a fatty acyl-CoA.

Proteins:
Diacylglycerol O-acyltransferase 1 (Dgat1, Q9Z2A7); Glycerol-3-phosphate acyltransferase 1, mitochondrial (Gpam, Q61586); Phosphatidate phosphatase LPIN1 (Lpin1, Q91ZP3); 1-acyl-sn-glycerol-3-phosphate acyltransferase beta (Agpat2, Q8K3K7); Glycerol-3-phosphate dehydrogenase [NAD(+)], cytoplasmic (Gpd1, P13707)

Metabolites:
Coenzyme A; DG(14:1(9Z)/18:1(9Z)/0:0); Dihydroxyacetone phosphate; Glycerol 3-phosphate; Hydrogen Ion; LPA(14:1(9Z)/0:0); Myristoleoyl-CoA; NAD; NADH; Oleoyl-CoA; PA(14:1(9Z)/18:1(9Z)); Phosphate; Stearidonoyl-CoA; TG(14:1(9Z)/18:1(9Z)/18:4(6Z,9Z,12Z,15Z)); Water

Reactions and transport:
1. NADH + Dihydroxyacetone phosphate + Hydrogen Ion => NAD + Glycerol 3-phosphate; catalysed by Glycerol-3-phosphate dehydrogenase [NAD(+)], cytoplasmic (Gpd1)
2. Myristoleoyl-CoA + Glycerol 3-phosphate => Coenzyme A + LPA(14:1(9Z)/0:0); catalysed by Glycerol-3-phosphate acyltransferase 1, mitochondrial (Gpam)
3. Transport: LPA(14:1(9Z)/0:0) [Mitochondrial Outer Membrane] => LPA(14:1(9Z)/0:0) [Endoplasmic Reticulum Membrane]
4. Oleoyl-CoA + LPA(14:1(9Z)/0:0) => Coenzyme A + PA(14:1(9Z)/18:1(9Z)); catalysed by 1-acyl-sn-glycerol-3-phosphate acyltransferase beta (Agpat2)
5. Water + PA(14:1(9Z)/18:1(9Z)) => DG(14:1(9Z)/18:1(9Z)/0:0) + Phosphate; catalysed by Phosphatidate phosphatase LPIN1 (Lpin1)
6. DG(14:1(9Z)/18:1(9Z)/0:0) + Stearidonoyl-CoA => Coenzyme A + TG(14:1(9Z)/18:1(9Z)/18:4(6Z,9Z,12Z,15Z)); catalysed by Diacylglycerol O-acyltransferase 1 (Dgat1)

Linked pathways:
Glycolysis via Dihydroxyacetone phosphate